One subsystem of Path2Models BMID000000141724, a genome-scale metabolic model of Methylomonas methanica (strain MC09): 11 reactions and 12 genes.
The model assigns no subsystems; reactions are grouped by the KEGG pathway of their KEGG reaction, so a group may be only a fragment of its pathway. Arrows are two-way because the pipeline did not curate directions.

1. ATP:FMN adenylyltransferase, EC 2.7.7.2
   H(+) + ATP + flavin mononucleotide <=> diphosphate(3-) + FAD  (intracellular)
   Genes: Metme_0387 or MetaCyc_GH4A_394_MONOMER

2. GTP 7,8-8,9-dihydrolase (diphosphate-forming), EC 3.5.4.25
   3 H2O + GTP <=> 2 H(+) + diphosphate(3-) + formate + 2,5-diamino-4-hydroxy-6-(5-phosphonatoribosylamino)pyrimidine(3-)  (intracellular)
   Genes: Metme_0621 or MetaCyc_GH4A_4568_MONOMER

3. 2,5-Diamino-6-hydroxy-4-(5-phosphoribosylamino)-pyrimidine 2-aminohydrolase, EC 3.5.4.26
   H(+) + H2O + 2,5-diamino-4-hydroxy-6-(5-phosphonatoribosylamino)pyrimidine(3-) <=> NH4(+) + 5-amino-6-(5-phospho-D-ribosylamino)uracil  (intracellular)
   Genes: Metme_0619 or MetaCyc_GH4A_627_MONOMER

4. 5-amino-6-(5-phosphoribitylamino)uracil:NADP+ 1'-oxidoreductase, EC 1.1.1.193
   H(+) + 5-amino-6-(5-phospho-D-ribosylamino)uracil + NADPH <=> 5-amino-6-(5-phospho-D-ribitylamino)uracil + NADP(+)  (intracellular)
   Genes: Metme_0619 or MetaCyc_GH4A_627_MONOMER

5. R07280, EC 3.1.3.-
   5-amino-6-(D-ribitylamino)uracil + phosphate <=> 5-amino-6-(5-phospho-D-ribitylamino)uracil + H2O  (intracellular)

6. D-ribulose 5-phosphate formate-lyase (L-3,4-dihydroxybutan-2-one 4-phosphate-forming), EC 4.1.99.12
   H(+) + 1-deoxy-L-glycero-tetrulose 4-phosphate + formate <=> D-ribulose 5-phosphate(2-)  (intracellular)
   Genes: Metme_0621 or MetaCyc_GH4A_629_MONOMER

7. ATP:riboflavin 5'-phosphotransferase, EC 2.7.1.26
   H(+) + flavin mononucleotide + ADP <=> riboflavin + ATP  (intracellular)
   Genes: Metme_0387 or MetaCyc_GH4A_394_MONOMER

8. 6,7-Dimethyl-8-(1-D-ribityl)lumazine:6,7-dimethyl-8-(1-D-ribityl)lumazine 2,3-butanediyltransferase, EC 2.5.1.9
   H(+) + riboflavin + 5-amino-6-(D-ribitylamino)uracil <=> H(+) + 2 6,7-dimethyl-8-(1-D-ribityl)lumazine  (intracellular)
   Genes: Metme_0620 or MetaCyc_GH4A_628_MONOMER

9. 5-amino-6-(D-ribitylamino)uracil butanedionetransferase, EC 2.5.1.78, 2.5.1.9
   H(+) + 6,7-dimethyl-8-(1-D-ribityl)lumazine + 2 H2O + phosphate <=> H(+) + 1-deoxy-L-glycero-tetrulose 4-phosphate + 5-amino-6-(D-ribitylamino)uracil  (intracellular)
   Genes: Metme_0622 or MetaCyc_GH4A_630_MONOMER

10. CTP:riboflavin 5'-phosphotransferase, EC 2.7.1.161
   H(+) + CDP + flavin mononucleotide <=> riboflavin + CTP(3-)  (intracellular)
   Genes: Metme_0387

11. R09083, EC 1.14.99.40
   5,6-dimethylbenzimidazole + H2O + D-erythrose 4-phosphate(2-) <=> FMNH2 + dioxygen  (intracellular)
   Genes: Metme_0236

Genes: Metme_0621, MetaCyc_GH4A_629_MONOMER, Metme_0387, MetaCyc_GH4A_394_MONOMER, MetaCyc_GH4A_4568_MONOMER, Metme_0619, MetaCyc_GH4A_627_MONOMER, Metme_0622, MetaCyc_GH4A_630_MONOMER, Metme_0620, MetaCyc_GH4A_628_MONOMER, Metme_0236

Subsystem: Riboflavin metabolism